Lactobacillus paracasei subsp. paracasei Lpp17 (Tjmoutinho/Lactobacillus): Purine metabolism
Organism: Lacticaseibacillus paracasei subsp. paracasei Lpp17
52 reactions and 39 genes.
The model file names no subsystems; reactions are grouped by the subsystem or pathway that their identifiers have in BiGG, VMH, KEGG or MetaCyc, so a group may be only a fragment of its pathway.

1. ATP phosphohydrolase (protein-secreting) (rxn00062_c), EC 3.6.1.15, 3.6.1.3, 3.6.1.5
   H2O + ATP => ADP + Phosphate + H+  (cytosol)
   Genes: 1256220_._3_._peg_._2659 or 1256220_._3_._peg_._843

2. guanosine-3',5'-bis(diphosphate) 3'-diphosphohydrolase (rxn00242_c), EC 3.1.7.2
   H2O + Guanosine 3',5'-bis(diphosphate) => PPi + GDP  (cytosol)
   Genes: 1256220_._3_._peg_._826

3. ATP:AMP phosphotransferase (rxn00097_c), EC 2.7.4.3
   ATP + AMP + H+ <=> 2 ADP  (cytosol)
   Genes: 1256220_._3_._peg_._2807

4. 2'-Deoxyguanosine 5'-triphosphate:oxydized-thioredoxin 2'-oxidoreductase (rxn05234_c), EC 1.17.4.2
   GTP + trdrd => H2O + dGTP + trdox  (cytosol)
   Genes: 1256220_._3_._peg_._2189

5. ATP:dGDP phosphotransferase (rxn01353_c), EC 2.7.4.6
   ATP + dGDP <=> ADP + dGTP  (cytosol)
   Genes: 1256220_._3_._peg_._1192

6. ATP:deoxyguanosine 5'-phosphotransferase (rxn01444_c), EC 2.7.1.113
   ATP + Deoxyguanosine <=> ADP + H+ + dGMP  (cytosol)
   Genes: (1256220_._3_._peg_._2073 and 1256220_._3_._peg_._2073) or 1256220_._3_._peg_._2073

7. ATP:(d)GMP phosphotransferase (rxn01509_c), EC 2.7.4.12, 2.7.4.8
   ATP + H+ + dGMP <=> ADP + dGDP  (cytosol)
   Genes: 1256220_._3_._peg_._998 or 1256220_._3_._peg_._998

8. 5-phosphoribosylamine:diphosphate phospho-alpha-D-ribosyltransferase (glutamate-amidating) (rxn00790_c), EC 2.4.2.14
   H2O + L-Glutamine + PRPP => PPi + L-Glutamate + H+ + 5-Phosphoribosylamine  (cytosol)
   Genes: 1256220_._3_._peg_._1634 or 1256220_._3_._peg_._960

9. 5-Phospho-D-ribosylamine:glycine ligase (ADP-forming) (rxn02895_c), EC 6.3.4.13
   ATP + Glycine + 5-Phosphoribosylamine => ADP + Phosphate + H+ + GAR  (cytosol)
   Genes: 1256220_._3_._peg_._1630

10. 10-Formyltetrahydrofolate:5'-phosphoribosylglycinamide formyltransferase (rxn03004_c), EC 2.1.2.2
   10-Formyltetrahydrofolate + GAR <=> H+ + Tetrahydrofolate + N-Formyl-GAR  (cytosol)
   Genes: 1256220_._3_._peg_._1632 or 1256220_._3_._peg_._1632

11. 10-Formyltetrahydrofolate:5'-phosphoribosyl-5-amino-4-imidazolecarboxamide formyltransferase (rxn03137_c), EC 2.1.2.3
   10-Formyltetrahydrofolate + AICAR <=> Tetrahydrofolate + FAICAR  (cytosol)
   Genes: 1256220_._3_._peg_._1631 and 1256220_._3_._peg_._1631

12. IMP 1,2-hydrolase (decyclizing) (rxn00832_c), EC 2.1.2.3, 3.5.4.10
   H2O + IMP <=> FAICAR  (cytosol)
   Genes: 1256220_._3_._peg_._1631 and 1256220_._3_._peg_._1631

13. 5'-Phosphoribosylformylglycinamide:L-glutamine amido-ligase (ADP-forming) (rxn03084_c), EC 6.3.5.3
   H2O + ATP + L-Glutamine + N-Formyl-GAR => ADP + Phosphate + L-Glutamate + H+ + 5'-Phosphoribosylformylglycinamidine  (cytosol)
   Genes: 1256220_._3_._peg_._1635 and 1256220_._3_._peg_._2692 and 1256220_._3_._peg_._2693

14. 2-(Formamido)-N1-(5-phosphoribosyl)acetamidine cyclo-ligase (ADP-forming) (rxn02937_c), EC 6.3.3.1
   ATP + 5'-Phosphoribosylformylglycinamidine <=> ADP + Phosphate + H+ + AIR  (cytosol)
   Genes: 1256220_._3_._peg_._1633 or 1256220_._3_._peg_._1633

15. ATP:GDP phosphotransferase (rxn00237_c), EC 2.7.4.6
   ATP + GDP <=> ADP + GTP  (cytosol)
   Genes: 1256220_._3_._peg_._1192

16. guanosine:phosphate alpha-D-ribosyltransferase (rxn01548_c), EC 2.4.2.1, 2.4.2.15
   Phosphate + Guanosine <=> Guanine + Ribose 1-phosphate  (cytosol)
   Genes: 1256220_._3_._peg_._24

17. GMP:diphosphate 5-phospho-alpha-D-ribosyltransferase (rxn00915_c), EC 2.4.2.22, 2.4.2.7, 2.4.2.8
   PRPP + Guanine => PPi + H+ + GMP  (cytosol)
   Genes: 1256220_._3_._peg_._437

18. inosine-5'-phosphate:NADP+ oxidoreductase (aminating) (rxn00837_c), EC 1.6.6.8, 1.7.1.7
   NADPH + 2 H+ + GMP => NADP + NH3 + IMP  (cytosol)
   Genes: 1256220_._3_._peg_._1667

19. IMP:L-aspartate ligase (GDP-forming) (rxn00838_c), EC 6.3.4.4
   GTP + L-Aspartate + IMP => Phosphate + GDP + 2 H+ + Adenylosuccinate  (cytosol)
   Genes: 1256220_._3_._peg_._2201

20. N6-(1,2-dicarboxyethyl)AMP AMP-lyase (fumarate-forming) (rxn00800_c), EC 4.3.2.2
   Adenylosuccinate <=> AMP + Fumarate  (cytosol)
   Genes: 1256220_._3_._peg_._1768 or 1256220_._3_._peg_._1768

21. 1-(5'-Phosphoribosyl)-5-amino-4-(N-succinocarboxamide)-imidazole AMP-lyase (rxn03136_c), EC 4.3.2.2
   SAICAR <=> H+ + Fumarate + AICAR  (cytosol)
   Genes: 1256220_._3_._peg_._1768 or 1256220_._3_._peg_._1768

22. IMP:NAD+ oxidoreductase (rxn00834_c), EC 1.1.1.205
   H2O + NAD + IMP <=> NADH + H+ + XMP  (cytosol)
   Genes: 1256220_._3_._peg_._510

23. ATP:GMP phosphotransferase (rxn00239_c), EC 2.7.4.8
   ATP + H+ + GMP <=> ADP + GDP  (cytosol)
   Genes: 1256220_._3_._peg_._998 or 1256220_._3_._peg_._998

24. Deoxyguanosine:orthophosphate ribosyltransferase (rxn01446_c), EC 2.4.2.1, 2.4.2.4
   Phosphate + Deoxyguanosine <=> Guanine + deoxyribose-1-phosphate  (cytosol)
   Genes: 1256220_._3_._peg_._24

25. Guanine aminohydrolase (rxn01225_c), EC 3.5.4.3
   H2O + H+ + Guanine => NH3 + XAN  (cytosol)
   Genes: 1256220_._3_._peg_._647 or 1256220_._3_._peg_._2538

26. XMP:pyrophosphate phosphoribosyltransferase (rxn01544_c), EC 2.4.2.22, 2.4.2.8
   PRPP + XAN => PPi + H+ + XMP  (cytosol)
   Genes: 1256220_._3_._peg_._437 or 1256220_._3_._peg_._1765

27. Xanthosine:orthophosphate ribosyltransferase (rxn01649_c), EC 2.4.2.-, 2.4.2.1
   Phosphate + Xanthosine <=> XAN + Ribose 1-phosphate  (cytosol)
   Genes: 1256220_._3_._peg_._24

28. inosine:phosphate alpha-D-ribosyltransferase (rxn01358_c), EC 2.4.2.1, 2.4.2.15
   Phosphate + Inosine <=> HYXN + Ribose 1-phosphate  (cytosol)
   Genes: 1256220_._3_._peg_._24

29. IMP:diphosphate phospho-D-ribosyltransferase (rxn00836_c), EC 2.4.2.8
   PRPP + HYXN => PPi + H+ + IMP  (cytosol)
   Genes: 1256220_._3_._peg_._437

30. Deoxyinosine:orthophosphate ribosyltransferase (rxn01985_c), EC 2.4.2.1, 2.4.2.4
   Phosphate + Deoxyinosine <=> HYXN + deoxyribose-1-phosphate  (cytosol)
   Genes: 1256220_._3_._peg_._24

31. Deoxyadenosine:orthophosphate ribosyltransferase (rxn01859_c), EC 2.4.2.1
   Phosphate + Deoxyadenosine <=> Adenine + deoxyribose-1-phosphate  (cytosol)
   Genes: 1256220_._3_._peg_._24

32. AMP:diphosphate phospho-D-ribosyltransferase (rxn00139_c), EC 2.4.2.7, 2.4.2.8
   PRPP + Adenine => PPi + AMP + H+  (cytosol)
   Genes: 1256220_._3_._peg_._806

33. Adenosine:phosphate alpha-D-ribosyltransferase (rxn01138_c), EC 2.4.2.1
   Phosphate + Adenosine <=> Adenine + Ribose 1-phosphate  (cytosol)
   Genes: 1256220_._3_._peg_._24

34. urate-3-ribonucleoside:phosphate D-ribosyltransferase (rxn06205_c), EC 2.4.2.16
   Phosphate + Urate-3-ribonucleoside <=> Urate + Ribose 1-phosphate  (cytosol)
   Genes: 1256220_._3_._peg_._2537

35. 1-(5-Phosphoribosyl)-5-amino-4-carboxyimidazole:L-aspartate ligase (ADP-forming) (rxn03147_c), EC 6.3.2.6
   ATP + L-Aspartate + 5'-Phosphoribosyl-4-carboxy-5-aminoimidazole => ADP + Phosphate + H+ + SAICAR  (cytosol)
   Genes: 1256220_._3_._peg_._2694 or 1256220_._3_._peg_._1633

36. ATP:IDP phosphotransferase (rxn00515_c), EC 2.7.4.6
   ATP + IDP <=> ADP + ITP  (cytosol)
   Genes: 1256220_._3_._peg_._1192

37. ADPribose ribophosphohydrolase (rxn00775_c), EC 3.6.1.-, 3.6.1.13, 3.6.1.21
   H2O + ADPribose => AMP + 2 H+ + ribose-5-phosphate  (cytosol)
   Genes: 1256220_._3_._peg_._1425 or 1256220_._3_._peg_._767

38. ATP:deoxyadenosine 5'-phosphotransferase (rxn01508_c), EC 2.7.1.76
   ATP + Deoxyadenosine <=> ADP + H+ + dAMP  (cytosol)
   Genes: 1256220_._3_._peg_._2073 and 1256220_._3_._peg_._2073

39. ATP:dAMP phosphotransferase (rxn01127_c), EC 2.7.4.11, 2.7.4.3
   ATP + H+ + dAMP <=> ADP + dADP  (cytosol)
   Genes: 1256220_._3_._peg_._2807

40. ATP:dADP phosphotransferase (rxn00839_c), EC 2.7.4.6
   ATP + dADP <=> ADP + dATP  (cytosol)
   Genes: 1256220_._3_._peg_._1192

41. 2'-Deoxyadenosine 5'-diphosphate:oxidized-thioredoxin 2'-oxidoreductase (rxn05231_c), EC 1.17.4.1
   ADP + trdrd => H2O + dADP + trdox  (cytosol)
   Genes: 1256220_._3_._peg_._1183 and 1256220_._3_._peg_._1333 and 1256220_._3_._peg_._1334

42. ATP:GTP 3'-diphosphotransferase (rxn00303_c), EC 2.7.6.5
   ATP + GTP <=> AMP + 2 H+ + Guanosine 5'-triphosphate,3'-diphosphate  (cytosol)
   Genes: 1256220_._3_._peg_._826 or 1256220_._3_._peg_._1676

43. ATP diphosphate-lyase (cyclizing; 3',5'-cyclic-AMP-forming) (rxn00065_c), EC 4.6.1.1
   ATP => PPi + H+ + cAMP  (cytosol)
   Genes: 1256220_._3_._peg_._1677 or 1256220_._3_._peg_._1677

44. 2',3'-Cyclic AMP 3'-nucleotidohydrolase (rxn02521_c), EC 3.1.4.16
   H2O + 2',3'-Cyclic AMP => H+ + 3'-AMP  (cytosol)
   Genes: 1256220_._3_._peg_._1503

45. 2',3'-Cyclic GMP 3'-nucleotidohydrolase (rxn03483_c), EC 3.1.4.16
   H2O + 2',3'-Cyclic GMP => H+ + Gp  (cytosol)
   Genes: 1256220_._3_._peg_._1503

46. ATP:adenosine 5'-phosphotransferase (rxn00134_c), EC 2.7.1.20, 2.7.1.74
   ATP + Adenosine <=> ADP + AMP + H+  (cytosol)
   Genes: 1256220_._3_._peg_._1588

47. 2'-Deoxyguanosine 5'-diphosphate:oxidized-thioredoxin 2'-oxidoreductase (rxn05233_c), EC 1.17.4.1
   GDP + trdrd => H2O + dGDP + trdox  (cytosol)
   Genes: 1256220_._3_._peg_._1183 and 1256220_._3_._peg_._1333 and 1256220_._3_._peg_._1334

48. 5-Hydroxyisourate amidohydrolase (rxn04453_c), EC 3.5.2.17
   H2O + 5-Hydroxyisourate => H+ + 5-Hydroxy-2-oxo-4-ureido-2,5-dihydro-1H-imidazole-5-carboxylate  (cytosol)
   Genes: 1256220_._3_._peg_._1318

49. rxn04457 (rxn04457_c)
   5-Hydroxy-2-oxo-4-ureido-2,5-dihydro-1H-imidazole-5-carboxylate => CO2 + (R)-Allantoin  (cytosol)

50. Deoxyadenosine aminohydrolase (rxn01858_c), EC 3.5.4.4
   H2O + H+ + Deoxyadenosine => NH3 + Deoxyinosine  (cytosol)
   Genes: 1256220_._3_._peg_._2538

51. Adenosine aminohydrolase (rxn01137_c), EC 3.5.4.4
   H2O + H+ + Adenosine => NH3 + Inosine  (cytosol)
   Genes: 1256220_._3_._peg_._2538

52. 2'-Deoxyadenosine 5'-triphosphate:oxydized-thioredoxin 2'-oxidoreductase (rxn05232_c), EC 1.17.4.2
   ATP + trdrd => H2O + dATP + trdox  (cytosol)
   Genes: 1256220_._3_._peg_._2189